MetaCyc:pyrimidine deoxyribonucleotides de novo biosynthesis I in an organism or community that the file does not name
Subsystem of Model Exported from COBRA Toolbox (emilpaulitz/PCM), a genome-scale metabolic model of an organism or community that the file does not name. It holds 7 reactions and 1 gene.

1. ATP:dTDP phosphotransferase
   Adenosine 5-triphosphate + H+, proton + dTDP -> Adenosine 5-diphosphate + dTTP  (chloroplast)
   Genes: ATAre_6_5G61300

2. ATP:dTDP phosphotransferase (reversible)
   Adenosine 5-diphosphate + dTTP -> Adenosine 5-triphosphate + H+, proton + dTDP  (chloroplast)
   Genes: ATAre_6_5G61300

3. ATP:dCDP phosphotransferase
   Adenosine 5-triphosphate + H+, proton + dCDP -> Adenosine 5-diphosphate + dCTP  (chloroplast)
   Genes: ATAre_6_5G61300

4. ATP:dCDP phosphotransferase (reversible)
   Adenosine 5-diphosphate + dCTP -> Adenosine 5-triphosphate + H+, proton + dCDP  (chloroplast)
   Genes: ATAre_6_5G61300

5. ATP:dUDP phosphotransferase
   Adenosine 5-triphosphate + dUDP -> Adenosine 5-diphosphate + dUTP  (chloroplast)
   Genes: ATAre_6_5G61300

6. ATP:dUDP phosphotransferase (reversible)
   Adenosine 5-diphosphate + dUTP -> Adenosine 5-triphosphate + dUDP  (chloroplast)
   Genes: ATAre_6_5G61300

7. dUTP nucleotidohydrolase
   H2O, water + H+, proton + dUTP -> Diphosphate, Pyrophosphate + dUMP  (chloroplast)
   Note: Evidence and GPR from Uniprot or BRENDA